One subsystem of MGYG000318321.gff (ParkinsonLab/ChickenGIT_modeling), a genome-scale metabolic model of an organism or community that the file does not name: 4 reactions and 3 genes.

reaction | equation | compartment | EC | gene rule | PMID
D-erythrose 4-phosphate:NAD+ oxidoreductase | H2O + NAD + D-Erythrose4-phosphate <=> 2 H+ + NADH + 4-Phosphoerythronate | cytosol | 1.2.1.72 | MGYG000318321_23_11031_9985 | -
3-Phosphoserine:2-oxoglutarate aminotransferase | 2-Oxoglutarate + phosphoserine <=> L-Glutamate + 3-Phosphonooxypyruvate | cytosol | 2.6.1.52 | MGYG000318321_7_12328_13383 | -
O-Phospho-4-hydroxy-L-threonine:2-oxoglutarate aminotransferase | 2-Oxoglutarate + 4-(Phosphonooxy)-threonine <=> L-Glutamate + 2-Oxo-3-hydroxy-4-phosphobutanoate | cytosol | 2.6.1.52 | MGYG000318321_7_12328_13383 | -
1-Deoxy-D-xylulose-5-phosphate pyruvate-lyase (carboxylating) | Pyruvate + H+ + Glyceraldehyde3-phosphate => CO2 + 1-deoxy-D-xylulose5-phosphate | cytosol | 2.2.1.7, 4.1.3.37 | MGYG000318321_5_94882_96594 | -

Genes: MGYG000318321_23_11031_9985, MGYG000318321_7_12328_13383, MGYG000318321_5_94882_96594

Subsystem: pyridoxal 5'-phosphate biosynthesis I